De Novo Triacylglycerol Biosynthesis TG(18:2(9Z,12Z)/22:6(4Z,7Z,10Z,13Z,16Z,19Z)/20:4(5Z,8Z,11Z,14Z)) (SMP0024414, PW025289)

Organism: Homo sapiens
Category: Metabolite Pathway / Metabolic

Summary
A triglyceride (TG, triacylglycerol, TAG, or triacylglyceride) is an ester derived from glycerol and three fatty acids. Triglycerides are the main constituents of body fat in humans and other animals, as well as vegetable fat. They are also present in the blood to enable the bidirectional transference of adipose fat and blood glucose from the liver, and are a major component of human skin oils. (Wikipedia) De novo biosynthesis of triglycerides is also known as the phosphatidic acid pathway, and it is mainly associated with the liver and adipose tissue. All membrane-localized enzymes are coloured dark green in the image. First, dihydroxyacetone phosphate (or glycerone phosphate) from glycolysis is used by the cytosolic enzyme glycerol-3-phosphate dehydrogenase [NAD(+)] to synthesize sn-glycerol 3-phosphate. Second, the mitochondrial outer membrane enzyme glycerol-3-phosphate acyltransferase esterifies an acyl-group to the sn-1 position of sn-glycerol 3-phosphate to form 1-acyl-sn-glycerol 3-phosphate (lysophosphatidic acid or LPA). The next three steps are localized to the endoplasmic reticulum membrane. The enzyme 1-acyl-sn-glycerol-3-phosphate acyltransferase converts LPA into phosphatidic acid (1,2-diacyl-sn-glycerol 3-phosphate) by esterifying an acyl-group to the sn-2 position of the glycerol backbone. Next, magnesium-dependent phosphatidate phosphatase catalyzes the conversion of phosphatidic acid into diacylglycerol. Last, the enzyme diacylglycerol O-acyltransferase synthesizes triacylglycerol from diacylglycerol and a fatty acyl-CoA.

Proteins
Glycerol-3-phosphate acyltransferase 1, mitochondrial (GPAM, Q9HCL2); Glycerol-3-phosphate dehydrogenase [NAD(+)], cytoplasmic (GPD1, P21695); 1-acyl-sn-glycerol-3-phosphate acyltransferase alpha (AGPAT1, Q99943); Diacylglycerol O-acyltransferase 1 (DGAT1, O75907); Phosphatidate phosphatase LPIN1 (LPIN1, Q14693)

Metabolites
Arachidonyl-CoA; Coenzyme A; DG(18:2(9Z,12Z)/22:6(4Z,7Z,10Z,13Z,16Z,19Z)/0:0); Dihydroxyacetone phosphate; Docosahexaenoyl-CoA; Glycerol 3-phosphate; Hydrogen Ion; LPA(18:2(9Z,12Z)/0:0); Linoleoyl-CoA; NAD; NADH; PA(18:2(9Z,12Z)/22:6(4Z,7Z,10Z,13Z,16Z,19Z)); Phosphate; TG(18:2(9Z,12Z)/22:6(4Z,7Z,10Z,13Z,16Z,19Z)/20:4(5Z,8Z,11Z,14Z)); Water

Reactions
1. NADH + Dihydroxyacetone phosphate + Hydrogen Ion => NAD + Glycerol 3-phosphate; catalysed by Glycerol-3-phosphate dehydrogenase [NAD(+)], cytoplasmic (GPD1)
2. Linoleoyl-CoA + Glycerol 3-phosphate => Coenzyme A + LPA(18:2(9Z,12Z)/0:0); catalysed by Glycerol-3-phosphate acyltransferase 1, mitochondrial (GPAM)
3. Docosahexaenoyl-CoA + LPA(18:2(9Z,12Z)/0:0) => Coenzyme A + PA(18:2(9Z,12Z)/22:6(4Z,7Z,10Z,13Z,16Z,19Z)); catalysed by 1-acyl-sn-glycerol-3-phosphate acyltransferase alpha (AGPAT1)
4. Water + PA(18:2(9Z,12Z)/22:6(4Z,7Z,10Z,13Z,16Z,19Z)) => Phosphate + DG(18:2(9Z,12Z)/22:6(4Z,7Z,10Z,13Z,16Z,19Z)/0:0); catalysed by Phosphatidate phosphatase LPIN1 (LPIN1)
5. Arachidonyl-CoA + DG(18:2(9Z,12Z)/22:6(4Z,7Z,10Z,13Z,16Z,19Z)/0:0) => Coenzyme A + TG(18:2(9Z,12Z)/22:6(4Z,7Z,10Z,13Z,16Z,19Z)/20:4(5Z,8Z,11Z,14Z)); catalysed by Diacylglycerol O-acyltransferase 1 (DGAT1)

Linked pathways
Glycolysis via Dihydroxyacetone phosphate

References
PMID 18238778, PMID 21873652, PMID 16214399, PMID 8944226, PMID 24549054, PMID 7772607, PMID 14702039, PMID 17974005